One subsystem of . (ModelSEED/MicrobiomeNotebooks), a genome-scale metabolic model of Bacteroides stercoris ATCC 43183: 53 reactions and 31 genes.
The model file names no subsystems; reactions are grouped by the subsystem or pathway that their identifiers have in BiGG, VMH, KEGG or MetaCyc, so a group may be only a fragment of its pathway.

1. ATP:CMP phosphotransferase, EC 2.7.4.14, 2.7.4.25
   ATP + CMP + H+ <-> ADP + CDP  (cytosol)
   Genes: PGJOII_17070 or PGJOII_17335

2. ATP:dCMP phosphotransferase, EC 2.7.4.14, 2.7.4.25
   ATP + H+ + dCMP <-> ADP + dCDP  (cytosol)
   Genes: PGJOII_17070 or PGJOII_17335

3. dCTP:cytidine 5'-phosphotransferase, EC 2.7.1.48
   dCTP + Cytidine <-> CMP + H+ + dCDP  (cytosol)
   Genes: PGJOII_07920 or PGJOII_02255

4. dCTP:uridine 5'-phosphotransferase, EC 2.7.1.48
   Uridine + dCTP <-> H+ + UMP + dCDP  (cytosol)
   Genes: PGJOII_07920 or PGJOII_02255

5. dATP:uridine 5'-phosphotransferase, EC 2.7.1.48
   dATP + Uridine <-> H+ + UMP + dADP  (cytosol)
   Genes: PGJOII_07920 or PGJOII_02255

6. Uridine 5'-monophosphate phosphohydrolase, EC 3.1.3.5
   H2O + UMP -> Phosphate + Uridine  (cytosol)
   Genes: PGJOII_05465 or PGJOII_05470 or PGJOII_09105 or PGJOII_00590

7. dTTP:uridine 5'-phosphotransferase, EC 2.7.1.48
   Uridine + TTP -> H+ + UMP + dTDP  (cytosol)
   Genes: PGJOII_07920 or PGJOII_02255

8. dGTP:uridine 5'-phosphotransferase, EC 2.7.1.48
   dGTP + Uridine <-> H+ + UMP + dGDP  (cytosol)
   Genes: PGJOII_07920 or PGJOII_02255

9. ATP:UMP phosphotransferase, EC 2.7.4.14, 2.7.4.22, 2.7.4.4
   ATP + H+ + UMP <-> ADP + UDP  (cytosol)
   Genes: PGJOII_00835

10. dUTP:uridine 5'-phosphotransferase, EC 2.7.1.48
   Uridine + dUTP <-> H+ + UMP + dUDP  (cytosol)
   Genes: PGJOII_07920 or PGJOII_02255

11. ITP:uridine 5'-phosphotransferase, EC 2.7.1.48
   ITP + Uridine <-> H+ + IDP + UMP  (cytosol)
   Genes: PGJOII_07920

12. ITP:cytidine 5'-phosphotransferase, EC 2.7.1.48
   ITP + Cytidine <-> CMP + H+ + IDP  (cytosol)
   Genes: PGJOII_07920

13. dUTP:cytidine 5'-phosphotransferase, EC 2.7.1.48
   dUTP + Cytidine <-> CMP + H+ + dUDP  (cytosol)
   Genes: PGJOII_07920 or PGJOII_02255

14. dGTP:cytidine 5'-phosphotransferase, EC 2.7.1.48
   dGTP + Cytidine <-> CMP + H+ + dGDP  (cytosol)
   Genes: PGJOII_07920 or PGJOII_02255

15. ATP:dTDP phosphotransferase, EC 2.7.4.6
   ATP + dTDP -> ADP + TTP  (cytosol)

16. dTTP:cytidine 5'-phosphotransferase, EC 2.7.1.48
   TTP + Cytidine -> CMP + H+ + dTDP  (cytosol)
   Genes: PGJOII_07920 or PGJOII_02255

17. UTP:uridine 5'-phosphotransferase, EC 2.7.1.48
   UTP + Uridine -> UDP + H+ + UMP  (cytosol)
   Genes: PGJOII_07920 or PGJOII_02255

18. GTP:uridine 5'-phosphotransferase, EC 2.7.1.48
   GTP + Uridine -> GDP + H+ + UMP  (cytosol)
   Genes: PGJOII_07920

19. ATP:uridine 5'-phosphotransferase, EC 2.7.1.48
   ATP + Uridine -> ADP + H+ + UMP  (cytosol)
   Genes: PGJOII_07920

20. dATP:cytidine 5'-phosphotransferase, EC 2.7.1.48
   dATP + Cytidine <-> CMP + H+ + dADP  (cytosol)
   Genes: PGJOII_07920 or PGJOII_02255

21. 2'-Deoxycytidine 5'-monophosphate phosphohydrolase, EC 3.1.3.-, 3.1.3.5
   H2O + dCMP -> Phosphate + Deoxycytidine  (cytosol)
   Genes: PGJOII_05465 or PGJOII_05470 or PGJOII_09105 or PGJOII_00590

22. Deoxycytidine aminohydrolase, EC 3.5.4.14, 3.5.4.5
   H2O + H+ + Deoxycytidine -> NH3 + Deoxyuridine  (cytosol)
   Genes: PGJOII_10765

23. ATP:deoxyuridine 5'-phosphotransferase, EC 2.7.1.21
   ATP + Deoxyuridine -> ADP + H+ + dUMP  (cytosol)
   Genes: PGJOII_00965

24. 2'-Deoxyuridine 5'-monophosphate phosphohydrolase, EC 3.1.3.5
   H2O + dUMP -> Phosphate + Deoxyuridine  (cytosol)
   Genes: PGJOII_05465 or PGJOII_05470 or PGJOII_09105 or PGJOII_00590

25. deoxyuridine:orthophosphate 2-deoxy-D-ribosyltransferase, EC 2.4.2.1, 2.4.2.23, 2.4.2.3
   Phosphate + Deoxyuridine <-> Uracil + deoxyribose-1-phosphate  (cytosol)
   Genes: PGJOII_14835 or PGJOII_16045

26. UMP:diphosphate phospho-alpha-D-ribosyltransferase, EC 2.4.2.9
   Uracil + PRPP -> PPi + H+ + UMP  (cytosol)
   Genes: PGJOII_02860

27. 5,10-Methylenetetrahydrofolate:dUMP C-methyltransferase, EC 2.1.1.45
   5-10-Methylenetetrahydrofolate + dUMP -> dTMP + Dihydrofolate  (cytosol)
   Genes: PGJOII_17000

28. Thymidylate 5'-phosphohydrolase, EC 3.1.3.35, 3.1.3.5
   H2O + dTMP -> Phosphate + Thymidine  (cytosol)
   Genes: PGJOII_05465 or PGJOII_05470 or PGJOII_09105 or PGJOII_00590

29. ATP:thymidine 5'-phosphotransferase, EC 2.7.1.21
   ATP + Thymidine -> ADP + H+ + dTMP  (cytosol)
   Genes: PGJOII_00965

30. ATP:dTMP phosphotransferase, EC 2.7.4.12, 2.7.4.13, 2.7.4.9
   ATP + H+ + dTMP -> ADP + dTDP  (cytosol)

31. dCMP aminohydrolase, EC 3.5.4.12
   H2O + H+ + dCMP -> NH3 + dUMP  (cytosol)
   Genes: PGJOII_06910

32. (S)-Dihydroorotate amidohydrolase, EC 3.5.2.3
   H2O + S-Dihydroorotate <-> H+ + N-Carbamoyl-L-aspartate  (cytosol)
   Genes: PGJOII_08205

33. 2',3'-Cyclic CMP 3'-nucleotidohydrolase, EC 3.1.4.16
   H2O + 2',3'-Cyclic CMP -> H+ + 3'-CMP  (cytosol)
   Genes: PGJOII_09105

34. Cytidine-5'-monophosphate phosphohydrolase, EC 3.1.3.5, 3.1.3.91
   H2O + CMP -> Phosphate + Cytidine  (cytosol)
   Genes: PGJOII_05465 or PGJOII_05470 or PGJOII_09105 or PGJOII_00590

35. GTP:cytidine 5'-phosphotransferase, EC 2.7.1.-, 2.7.1.48
   GTP + Cytidine -> GDP + CMP + H+  (cytosol)
   Genes: PGJOII_07920

36. ATP:cytidine 5'-phosphotransferase, EC 2.7.1.-, 2.7.1.213, 2.7.1.48
   ATP + Cytidine -> ADP + CMP + H+  (cytosol)
   Genes: PGJOII_07920

37. UTP:cytidine 5'-phosphotransferase, EC 2.7.1.48
   UTP + Cytidine -> UDP + CMP + H+  (cytosol)
   Genes: PGJOII_07920

38. Cytidine aminohydrolase, EC 3.5.4.5
   H2O + H+ + Cytidine -> NH3 + Uridine  (cytosol)
   Genes: PGJOII_10765

39. 2',3'-Cyclic UMP 3'-nucleotidohydrolase, EC 3.1.4.16
   H2O + 2',3'-Cyclic UMP -> H+ + 3'-UMP  (cytosol)
   Genes: PGJOII_09105

40. hydrogen-carbonate:L-glutamine amido-ligase (ADP-forming, carbamate-phosphorylating), EC 6.3.5.5
   H2O + 2 ATP + L-Glutamine + H2CO3 -> 2 ADP + Phosphate + L-Glutamate + 2 H+ + Carbamoylphosphate  (cytosol)
   Genes: PGJOII_11220 and (PGJOII_05805 or PGJOII_11225)

41. Carbamoyl-phosphate:L-aspartate carbamoyltransferase, EC 2.1.3.2
   L-Aspartate + Carbamoylphosphate -> Phosphate + H+ + N-Carbamoyl-L-aspartate  (cytosol)
   Genes: PGJOII_12435 or PGJOII_12440

42. (S)-dihydroorotate:NAD+ oxidoreductase, EC 1.3.1.14, 1.3.3.2
   NAD + S-Dihydroorotate <-> NADH + H+ + Orotate  (cytosol)
   Genes: PGJOII_11660 or PGJOII_11655

43. Orotidine-5'-phosphate:diphosphate phospho-alpha-D-ribosyl-transferase, EC 2.4.2.10
   PRPP + Orotate -> PPi + H+ + Orotidylic acid  (cytosol)
   Genes: PGJOII_05030

44. orotidine-5'-phosphate carboxy-lyase (UMP-forming), EC 4.1.1.23
   H+ + Orotidylic acid -> CO2 + UMP  (cytosol)
   Genes: PGJOII_06730

45. ATP:UDP phosphotransferase, EC 2.7.4.6
   ATP + UDP -> ADP + UTP  (cytosol)

46. Uridine triphosphate pyrophosphohydrolase, EC 3.6.1.19, 3.6.1.8
   H2O + UTP -> PPi + 2 H+ + UMP  (cytosol)
   Genes: PGJOII_07230

47. UTP:L-glutamine amido-ligase (ADP-forming), EC 6.3.4.2
   H2O + ATP + L-Glutamine + UTP -> ADP + Phosphate + L-Glutamate + CTP + 2 H+  (cytosol)
   Genes: PGJOII_12595

48. 2'-Deoxyuridine 5'-triphosphate:oxydized-thioredoxin 2'-oxidoreductase, EC 1.17.4.2
   CTP + trdrd -> H2O + dCTP + trdox  (cytosol)
   Genes: PGJOII_10875

49. NADPH:oxidized-thioredoxin oxidoreductase, EC 1.6.4.5, 1.8.1.9
   NADPH + H+ + trdox <-> NADP + trdrd  (cytosol)
   Genes: PGJOII_07175

50. 2'-Deoxyuridine 5'-triphosphate:oxydized-thioredoxin 2'-oxidoreductase, EC 1.17.4.2
   UTP + trdrd -> H2O + dUTP + trdox  (cytosol)
   Genes: PGJOII_10875

51. dUTP nucleotidohydrolase, EC 3.6.1.19, 3.6.1.23
   H2O + dUTP -> PPi + 2 H+ + dUMP  (cytosol)
   Genes: PGJOII_04420

52. CTP diphosphohydrolase (diphosphate-forming), EC 3.6.1.-, 3.6.1.65, 3.6.1.8
   H2O + CTP -> PPi + CMP + 2 H+  (cytosol)
   Genes: PGJOII_07230

53. UTP:ammonia ligase(ADP-forming), EC 6.3.4.2
   ATP + NH3 + UTP -> ADP + Phosphate + CTP + 2 H+  (cytosol)
   Genes: PGJOII_12595

Genes: PGJOII_17070, PGJOII_17335, PGJOII_07920, PGJOII_02255, PGJOII_05465, PGJOII_05470, PGJOII_09105, PGJOII_00590, PGJOII_10875, PGJOII_06730, PGJOII_06910, PGJOII_05030, PGJOII_08205, PGJOII_07230, PGJOII_00965, PGJOII_02860, PGJOII_12595, PGJOII_12435, PGJOII_12440, PGJOII_11220, PGJOII_05805, PGJOII_11225, PGJOII_11660, PGJOII_11655, PGJOII_10765, PGJOII_00835, PGJOII_14835, PGJOII_16045, PGJOII_04420, PGJOII_07175, PGJOII_17000

Subsystem: Pyrimidine metabolism